Arginine and proline metabolism in an organism or community that the file does not name
Subsystem of Escherichia_30 (cgj-tang/MAMBO_MCMC_run), a genome-scale metabolic model of an organism or community that the file does not name. It holds 27 reactions and 28 genes.
The model file names no subsystems; reactions are grouped by the subsystem or pathway that their identifiers have in BiGG, VMH, KEGG or MetaCyc, so a group may be only a fragment of its pathway.

reaction | equation | compartment | EC | gene rule | PMID
L-Arginine carboxy-lyase | L-Arginine + H+ => CO2 + Agmatine | cytosol_0 | 4.1.1.19 | (kb|g.2944.peg.3613) or (kb|g.2944.peg.5172) | -
Agmatine amidinohydrolase | H2O + Agmatine => Urea + Putrescine | cytosol_0 | 3.5.3.11 | kb|g.2944.peg.3825 | -
putrescine:2-oxoglutarate aminotransferase | 2-Oxoglutarate + Putrescine <=> L-Glutamate + 4-Aminobutanal | cytosol_0 | 2.6.1.29, 2.6.1.82 | kb|g.2944.peg.916 | -
N2-succinyl-L-ornithine:2-oxoglutarate 5-aminotransferase | 2-Oxoglutarate + N2-Succinyl-L-ornithine <=> L-Glutamate + N-Succinyl-L-glutamate 5-semialdehyde | cytosol_0 | 2.6.1.13, 2.6.1.81 | kb|g.2944.peg.2621 | -
N2-Acetyl-L-ornithine:2-oxoglutarate aminotransferase | 2-Oxoglutarate + N-Acetylornithine <=> L-Glutamate + 2-Acetamido-5-oxopentanoate | cytosol_0 | 2.6.1.11 | kb|g.2944.peg.1221 | -
N-succinyl-L-glutamate amidohydrolase | H2O + N-Succinyl-L-glutamate <=> L-Glutamate + Succinate | cytosol_0 | 3.5.1.96 | kb|g.2944.peg.2077 | -
ATP:L-glutamate 5-phosphotransferase | ATP + L-Glutamate + H+ <=> ADP + L-Glutamyl 5-phosphate | cytosol_0 | 2.7.2.11 | kb|g.2944.peg.2359 | -
L-Glutamate-5-semialdehyde:NADP+ 5-oxidoreductase (phosphorylationg) | NADPH + L-Glutamyl 5-phosphate => NADP + Phosphate + L-Glutamate5-semialdehyde | cytosol_0 | 1.2.1.41 | kb|g.2944.peg.2923 | -
L-Glutamate 5-semialdehyde:NAD+ oxidoreductase | H2O + NAD + L-Glutamate5-semialdehyde => NADH + L-Glutamate + 2 H+ | cytosol_0 | 1.2.1.88, 1.5.1.12 | kb|g.2944.peg.2739 | -
Acetyl-CoA:L-glutamate N-acetyltransferase | Acetyl-CoA + L-Glutamate => CoA + H+ + N-Acetyl-L-glutamate | cytosol_0 | 2.3.1.1 | kb|g.2944.peg.3460 | -
ATP:N-acetyl-L-glutamate 5-phosphotransferase | ATP + H+ + N-Acetyl-L-glutamate <=> ADP + n-acetylglutamyl-phosphate | cytosol_0 | 2.7.2.8 | kb|g.2944.peg.3777 | -
N-Acetyl-L-glutamate-5-semialdehyde:NADP+ 5-oxidoreductase | NADPH + n-acetylglutamyl-phosphate => NADP + Phosphate + 2-Acetamido-5-oxopentanoate | cytosol_0 | 1.2.1.38 | kb|g.2944.peg.3397 | -
L-glutamate 5-semialdehyde dehydratase (spontaneous) | L-Glutamate5-semialdehyde => H2O + H+ + 1-Pyrroline-5-carboxylate | cytosol_0 | - | unknown gene | -
L-Proline:NAD+ 5-oxidoreductase | NAD + L-Proline <=> NADH + H+ + 1-Pyrroline-5-carboxylate | cytosol_0 | 1.5.1.2 | kb|g.2944.peg.99 | -
Proline dehydrogenase | FAD + L-Proline <=> FADH2 + 1-Pyrroline-5-carboxylate | cytosol_0 | 1.5.99.8 | kb|g.2944.peg.2739 | -
L-Proline:NADP+ 5-oxidoreductase | NADP + L-Proline <=> NADPH + H+ + 1-Pyrroline-5-carboxylate | cytosol_0 | 1.5.1.2 | kb|g.2944.peg.99 | -
N-succinyl-L-glutamate 5-semialdehyde:NAD+ oxidoreductase | H2O + NAD + N-Succinyl-L-glutamate 5-semialdehyde => NADH + 2 H+ + N-Succinyl-L-glutamate | cytosol_0 | 1.2.1.-, 1.2.1.71 | kb|g.2944.peg.2990 | -
4-aminobutanal:NAD+ 1-oxidoreductase | H2O + NAD + 4-Aminobutanal => NADH + 2 H+ + GABA | cytosol_0 | 1.2.1.-, 1.2.1.19, 1.2.1.3 | kb|g.2944.peg.2422 | -
succinyl-CoA:L-arginine N2-succinyltransferase | L-Arginine + Succinyl-CoA => CoA + H+ + N2-Succinyl-L-arginine | cytosol_0 | 2.3.1.109 | kb|g.2944.peg.2040 | -
N2-succinyl-L-arginine iminohydrolase (decarboxylating) | 2 H2O + 2 H+ + N2-Succinyl-L-arginine => CO2 + 2 NH3 + N2-Succinyl-L-ornithine | cytosol_0 | 2.6.1.69, 3.5.3.23 | kb|g.2944.peg.2221 | -
rxn05126 | H2O + NAD + gamma-glutamyl-gamma-butyraldehyde => NADH + 2 H+ + gamma-Glutamyl-GABA | cytosol_0 | 1.2.1.- | kb|g.2944.peg.1921 | -
Urea-1-carboxylate amidohydrolase | H2O + 3 H+ + Allophanate => 2 CO2 + 2 NH3 | cytosol_0 | 3.5.1.54 | ((kb|g.2944.peg.1654) or (kb|g.2944.peg.2268)) and ((kb|g.2944.peg.2192) or (kb|g.2944.peg.1768)) | -
gamma-glutamyl-gamma aminobutyric acid dehydrogenase | H2O + NADP + gamma-glutamyl-gamma-butyraldehyde => NADPH + 2 H+ + gamma-Glutamyl-GABA | cytosol_0 | 1.2.1.- | kb|g.2944.peg.1921 | -
N2-Acetyl-L-ornithine amidohydrolase | H2O + N-Acetylornithine <=> Acetate + Ornithine | cytosol_0 | 3.5.1.14, 3.5.1.16 | kb|g.2944.peg.3623 | -
L-Ornithine carboxy-lyase | Ornithine + H+ => CO2 + Putrescine | cytosol_0 | 4.1.1.17 | (kb|g.2944.peg.3220) or (kb|g.2944.peg.3425) or (kb|g.2944.peg.3020) | -
Carbamoyl-phosphate:L-ornithine carbamoyltransferase | Ornithine + Carbamoylphosphate => Phosphate + 2 H+ + Citrulline | cytosol_0 | 2.1.3.3 | kb|g.2944.peg.719 | -
trans-4-Hydroxy-L-proline:NAD+ oxidoreductase | FAD + trans-4-Hydroxy-L-proline <=> FADH2 + 3-Hydroxy-L-1-pyrroline-5-carboxylate | cytosol_0 | 1.5.-.- | kb|g.2944.peg.2739 | -

Genes: kb|g.2944.peg.2990, kb|g.2944.peg.3613, kb|g.2944.peg.5172, kb|g.2944.peg.99, kb|g.2944.peg.2621, kb|g.2944.peg.1221, kb|g.2944.peg.2739, kb|g.2944.peg.2040, kb|g.2944.peg.3220, kb|g.2944.peg.3425, kb|g.2944.peg.3020, kb|g.2944.peg.2077, kb|g.2944.peg.2923, kb|g.2944.peg.2221, kb|g.2944.peg.916, kb|g.2944.peg.2359, kb|g.2944.peg.1921, kb|g.2944.peg.1654, kb|g.2944.peg.2268, kb|g.2944.peg.2192, kb|g.2944.peg.1768, kb|g.2944.peg.3460, kb|g.2944.peg.3397, kb|g.2944.peg.2422, kb|g.2944.peg.719, kb|g.2944.peg.3623, kb|g.2944.peg.3777, kb|g.2944.peg.3825